AGORA2 Escherichia coli KTE207: Fatty acid oxidation
Organism: Escherichia coli KTE207
22 reactions and 24 genes.

- Acetyl-CoA + Butanoyl-CoA <=> 3-Oxohexanoyl-CoA + CoA in the cytosol. acetyl-CoA C-acyltransferase (butanoyl-CoA) (r) (EC 2.3.1.16), encoded by (A15O_RS07875 or WP_000438714.1 or A15O_RS00035 or A15O_RS08440 or WP_000531977.1) or (WP_000786533.1 or A15O_RS05650 or A15O_RS08440 or WP_000656011.1 or A15O_RS07875 or A15O_RS00035).
- Acetyl-CoA + Hexanoyl-CoA (n-C6:0CoA) <=> 3-Oxooctanoyl-CoA + CoA in the cytosol. acetyl-CoA C-acyltransferase (hexanoyl-CoA) (r) (EC 2.3.1.16), encoded by A15O_RS00035 or WP_000438714.1 or A15O_RS07875 or WP_000531977.1 or A15O_RS08440.
- Acetyl-CoA + Octanoyl-CoA (n-C8:0CoA) <=> 3-Oxodecanoyl-CoA + CoA in the cytosol. acetyl-CoA C-acyltransferase (octanoyl-CoA) (r) (EC 2.3.1.16), encoded by A15O_RS07875 or WP_000438714.1 or A15O_RS00035 or WP_000531977.1 or A15O_RS08440.
- Acetyl-CoA + Decanoyl-CoA (n-C10:0CoA) <=> 3-Oxododecanoyl-CoA + CoA in the cytosol. acetyl-CoA C-acyltransferase (decanoyl-CoA) (r) (EC 2.3.1.16), encoded by WP_000531977.1 or A15O_RS08440 or A15O_RS00035 or A15O_RS07875 or WP_000438714.1.
- Acetyl-CoA + Dodecanoyl-CoA (n-C12:0CoA) <=> 3-Oxotetradecanoyl-CoA + CoA in the cytosol. acetyl-CoA C-acyltransferase (dodecanoyl-CoA) (r) (EC 2.3.1.16), encoded by A15O_RS00035 or A15O_RS07875 or WP_000438714.1 or A15O_RS08440 or WP_000531977.1.
- Acetyl-CoA + Tetradecanoyl-CoA (n-C14:0CoA) <=> 3-oxopalmitoyl-CoA(4-) + CoA in the cytosol. acetyl-CoA C-acyltransferase (tetradecanoyl-CoA) (r) (EC 2.3.1.16), encoded by A15O_RS08440 or WP_000531977.1 or WP_000438714.1 or A15O_RS07875 or A15O_RS00035.
- H2O + O-Acylcarnitine <=> R total + L-Carnitine + H+ in the cytosol. O-Acylcarnitine acylhydrolase, encoded by A15O_RS16045 or WP_000815435.1.
- L-Carnitine + crotonobetainyl-CoA <=> L-Carnitinyl-CoA + crotonobetaine in the cytosol. crotonobetainyl-CoA: carnitine CoA transferase (EC 2.8.3.21), encoded by A15O_RS19635.
- gamma-butyrobetainyl-CoA + NAD+ <=> crotonobetainyl-CoA + H+ + NADH in the cytosol. Butyrobetainyl-CoA conversion to crotonobetainyl-CoA, no gene assigned.
- cis,cis-11,14-eicosadienoyl-CoA + H2O => CoA + Cis,Cis-11,14-Eicosadienoic Acid + H+ in the cytosol. Acylcoa Hydrolase, Cis, Cis-11, 14-Eicosadienoyl Coenzyme A, encoded by A15O_RS08795 or A15O_RS17810.
- (13Z,16Z)-Docosadi-13,16-enoyl-CoA + H2O <=> CoA + 13,16-Docosadienoic acid + 2 H+ in the cytosol. (13Z,16Z)-Docosadi-13,16-enoyl-CoA hydrolase, encoded by A15O_RS08795 or A15O_RS17810.
- H2O + Octanoyl-ACP (n-C8:0ACP) => acyl carrier protein + H+ + octanoate (n-C8:0) in the cytosol. fatty-acyl-ACP hydrolase (EC 3.1.2.21), encoded by A15O_RS08795 or A15O_RS17810.
- acyl carrier protein + Acetyl-CoA <=> Acetyl-ACP + CoA in the cytosol. Acetyl Coenzyme A Acp Transacylase (EC 2.3.1.38), encoded by A15O_RS14050 and A15O_RS14070.
- Decanoyl-ACP (n-C10:0ACP) + H2O <=> acyl carrier protein + caprate + H+ in the cytosol. fatty-acyl-ACP hydrolase, encoded by A15O_RS17810 or A15O_RS08795.
- acyl carrier protein + Malonyl-CoA <=> CoA + Malonyl-[acyl-carrier protein] in the cytosol. Malonyl Coenzyme A-Acp Transacylase (EC 2.3.1.85), encoded by WP_000191380.1 or A15O_RS14065 or A15O_RS09675.
- (S)-3-Hydroxyacyl-CoA + NAD+ <=> 3-Oxoacyl-CoA + H+ + NADH in the cytosol. (3S)-3-Hydroxyacyl-CoA:NAD+ oxidoreductase, encoded by A15O_RS07880 or A15O_RS00030.
- 3-Hydroxybutanoyl-CoA + NADP+ <=> Acetoacetyl-CoA + 2 H+ + NADPH in the cytosol. (S)-3-Hydroxybutanoyl-CoA:NADP+ oxidoreductase, encoded by WP_000982270.1.
- clupanodonyl CoA + H2O => clupanodonic acid + CoA + H+ in the cytosol. Palmitoyl Coenzyme A Hydrolase (EC 3.1.2.2), encoded by A15O_RS08795 or A15O_RS17810.
- 11Z,14Z,17Z-Eicosatrienoyl Coenzyme A + H2O => 11,14,17-Eicosatrienoic acid + CoA + H+ in the cytosol. Palmitoyl Coenzyme A Hydrolase (EC 3.1.2.2), encoded by A15O_RS08795 or A15O_RS17810.
- adrenyl coenzyme A + H2O => adrenic acid + CoA + H+ in the cytosol. Palmitoyl Coenzyme A Hydrolase (EC 3.1.2.2), encoded by A15O_RS08795 or A15O_RS17810.
- O2 + Palmitoyl-CoA (n-C16:0CoA) + All-trans-Retinol => Retinyl Palmitate + CoA + H2O in the cytosol. Palmitoyl-CoA:retinol O-acyltransferase, encoded by WP_000086709.1 or A15O_RS08095.
- H2O + leukotriene C4(2-) <=> L-glutamate + Leukotriene D4 in the cytosol. (5-Glutamyl)-Peptide:Amino-Acid 5-Glutamyltransferase Arachidonic Acid Metabolism (EC 3.4.19.14), encoded by WP_000513804.1.

Genes: A15O_RS07875, WP_000438714.1, A15O_RS00035, A15O_RS08440, WP_000531977.1, WP_000786533.1, A15O_RS05650, WP_000656011.1, A15O_RS16045, WP_000815435.1, A15O_RS14050, A15O_RS14070, A15O_RS08795, A15O_RS17810, A15O_RS19635, A15O_RS07880, A15O_RS00030, WP_000982270.1, WP_000191380.1, A15O_RS14065, A15O_RS09675, WP_000086709.1, A15O_RS08095, WP_000513804.1